Glyoxylate and dicarboxylate metabolism in Lactobacillus paracasei subsp. paracasei 8700:2
Subsystem of AGORA 1.03 Lactobacillus paracasei subsp. paracasei 8700:2, a genome-scale metabolic model of Lactobacillus paracasei subsp. paracasei 8700:2. It holds 10 reactions and 6 genes.

- glycolaldehyde + Water + Nicotinamide adenine dinucleotide <-> glycolate + 2 proton + Nicotinamide adenine dinucleotide - reduced in the cytosol. Glycolaldehyde dehydrogenase, encoded by 537973.8.peg.1912.
- glycolate + O2 -> glyoxylate + Hydrogen peroxide in the cytosol. Glycolate oxidase (EC 1.1.3.15), encoded by 537973.8.peg.1822.
- glyoxylate + proton + Nicotinamide adenine dinucleotide - reduced -> glycolate + Nicotinamide adenine dinucleotide in the cytosol. Glycolate dehydrogenase (NAD) (EC 1.1.1.26, 1.1.1.29, 1.1.1.79), encoded by 537973.8.peg.1346.
- glycolate + Ubiquinone-8 -> glyoxylate + Ubiquinol-8 in the cytosol. Glycolate oxidase, encoded by 537973.8.peg.1822.
- glyoxylate + proton + Nicotinamide adenine dinucleotide phosphate - reduced -> glycolate + Nicotinamide adenine dinucleotide phosphate in the cytosol. Glycolate Dehydrogenase (NADP) (EC 1.1.1.79), encoded by 537973.8.peg.1346.
- glycolate + Menaquinone 8 -> glyoxylate + Menaquinol 8 in the cytosol. Glycolate oxidase, encoded by 537973.8.peg.1822.
- 2-Demethylmenaquinone 8 + glycolate -> 2-Demethylmenaquinol 8 + glyoxylate in the cytosol. Glycolate oxidase, encoded by 537973.8.peg.1822.
- 2-phosphonatoglycolate(3-) + Water -> glycolate + hydrogenphosphate in the cytosol. Phosphoglycolate Phosphatase (EC 3.1.3.18), encoded by 537973.8.peg.2687 or 537973.8.peg.306.
- 2-Hydroxy-3-oxopropanoate + proton + Nicotinamide adenine dinucleotide - reduced <-> D-glycerate + Nicotinamide adenine dinucleotide in the cytosol. tartronate semialdehyde reductase (EC 1.1.1, 1.1.1.60), encoded by 537973.8.peg.1394.
- 2-Hydroxy-3-oxopropanoate + proton + Nicotinamide adenine dinucleotide phosphate - reduced -> D-glycerate + Nicotinamide adenine dinucleotide phosphate in the cytosol. tartronate semialdehyde reductase, NADP, encoded by 537973.8.peg.1394.